AGORA2 Acinetobacter baumannii AB 908 13: Biotin metabolism
Organism: Acinetobacter baumannii AB 908 13
15 reactions and 7 genes.

1. 8-amino-7-oxononanoate synthase, EC 2.3.1.47
   L-alanine + H+ + Pimeloyl-CoA <=> 8-Amino-7-oxononanoate + CO2 + CoA  (cytosol)

2. adenosylmethionine-8-amino-7-oxononanoate transaminase, EC 2.6.1.62
   8-Amino-7-oxononanoate + S-Adenosyl-L-methionine <=> S-Adenosyl-4-methylthio-2-oxobutanoate + 7,8-Diaminononanoate  (cytosol)
   Genes: 1221267.3.751.peg

3. dethiobiotin synthase, EC 6.3.3.3
   ATP + CO2 + 7,8-Diaminononanoate => ADP + Dethiobiotin + 3 H+ + phosphate  (cytosol)
   Genes: 1221267.3.754.peg

4. Biotin synthase, EC 2.8.1.6
   S-Adenosyl-L-methionine + Dethiobiotin + Sulfur => Biotin + 5-Deoxyadenosine + H+ + L-methionine  (cytosol)
   Genes: 1221267.3.833.peg

5. biotin-carboxyl-carrier-protein:carbon-dioxide ligase (ADP-forming)
   Holocarboxylase (biotin covalent bound to Lys residue of apoC) + ATP + Bicarbonate => ADP + Carboxybiotin-carboxyl-carrier protein + H+ + phosphate  (cytosol)
   Genes: unknown gene and (B763_RS0100155 or B763_RS0102455) and unknown gene and (B763_RS0100155 or B763_RS0102460)

6. Malonyl-CoA methyltransferase BioC, EC 2.1.1.197
   S-Adenosyl-L-methionine + Malonyl-CoA => S-Adenosyl-L-homocysteine + Malonyl-CoA methyl ester  (cytosol)

7. Malonyl-CoA condensation catalyzed by FabH
   H+ + Malonyl-[acyl-carrier protein] + Malonyl-CoA methyl ester => 3-ketoglutaryl-ACP methyl ester + CO2 + CoA  (cytosol)

8. 3-ketoacyl-ACP-reductase (FabG)
   3-ketoglutaryl-ACP methyl ester + H+ + NADPH => 3-hydroxyglutaryl-ACP methyl ester + NADP+  (cytosol)

9. 3-hydroxyacyl-ACP-dehydratase (FabZ)
   3-hydroxyglutaryl-ACP methyl ester => Enoylglutaryl-ACP methyl ester + H2O  (cytosol)

10. Enoyl-ACP-reductase (FabI)
   Enoylglutaryl-ACP methyl ester + H+ + NADPH => Glutaryl-ACP methyl ester + NADP+  (cytosol)

11. Glutaryl-ACP condensation catalyzed by FabB or FabF
   Glutaryl-ACP methyl ester + H+ + Malonyl-[acyl-carrier protein] => 3-ketopimeloyl-ACP methyl ester + acyl carrier protein + CO2  (cytosol)

12. 3-ketoacyl-ACP-reductase (FabG)
   3-ketopimeloyl-ACP methyl ester + H+ + NADPH => 3-hydroxypimeloyl-ACP methyl ester + NADP+  (cytosol)

13. 3-hydroxyacyl-ACP-dehydratase (FabZ)
   3-hydroxypimeloyl-ACP methyl ester => Enoylpimeloyl-ACP methyl ester + H2O  (cytosol)

14. Enoyl-ACP-reductase (FabI)
   Enoylpimeloyl-ACP methyl ester + H+ + NADPH => NADP+ + Pimeloyl-ACP methyl ester  (cytosol)

15. Cleavage of ester from pimeloyl-ACP methyl ester (BioH), EC 3.1.1.85
   H2O + Pimeloyl-ACP methyl ester => H+ + methanol + Pimeloyl-ACP  (cytosol)
   Genes: 1221267.3.750_6.peg

Genes: 1221267.3.751.peg, B763_RS0100155, B763_RS0102455, B763_RS0102460, 1221267.3.833.peg, 1221267.3.754.peg, 1221267.3.750_6.peg